One subsystem of 2702.435 (emmamglass/bacterialvaginosis_interactions), a genome-scale metabolic model of Gardnerella vaginalis: 9 reactions and 7 genes.
The model file names no subsystems; reactions are grouped by the subsystem or pathway that their identifiers have in BiGG, VMH, KEGG or MetaCyc, so a group may be only a fragment of its pathway.
The model names genes by KEGG entries, such as gvh:HMPREF9231_0674. These are probably homologs, not this organism's own genes.

reaction | equation | compartment | EC | gene rule | PMID
Acetolactate Synthase | 2 Pyruvate + H+ → ALCTT + CO2 | cytosol | 2.2.1.6 | gvh:HMPREF9231_0674 | -
ATP:pantothenate 4'-phosphotransferase | Pantetheine + ATP ⇌ Phosphopantetheine + ADP + H+ | cytosol | 2.7.1.33, 2.7.1.34 | gvh:HMPREF9231_0649 | -
Pantetheine-Phosphate Adenylyltransferase | ATP + Phosphopantetheine → PPi + Dephospho-CoA | cytosol | 2.7.7.3 | gvh:HMPREF9231_0402 | -
Dephospho-Coa Kinase | Dephospho-CoA + ATP → ADP + CoA + H+ | cytosol | 2.7.1.24 | gva:HMPREF0424_0605 or gvh:HMPREF9231_0594 | -
ATP:pantothenate 4'-phosphotransferase | N-Pantothenoylcysteine + ATP ⇌ (R)-4'-Phosphopantothenoyl-L-cysteine + ADP + H+ | cytosol | 2.7.1.33 | gvh:HMPREF9231_0649 | -
CoA:apo-[acyl-carrier-protein] pantetheinephosphotransferase | apo-ACP + CoA ⇌ Adenosine 3-5-bisphosphate + ACP | cytosol | 2.7.8.-, 2.7.8.7 | gvh:HMPREF9231_0309 | -
(R)-Pantoate:NADP+ 2-oxidoreductase | Pantoate + NADP ⇌ 2-Dehydropantoate + NADPH + H+ | cytosol | 1.1.1.169 | gvh:HMPREF9231_0081 | -
(R)-pantetheine amidohydrolase | H2O + Pantetheine ⇌ Cysteamine + PAN | cytosol | 3.5.1.92 | - | -
ATP:pantothenate 4'-phosphotransferase | PAN + ATP ⇌ 4-phosphopantothenate + ADP + H+ | cytosol | 2.7.1.33 | gvh:HMPREF9231_0649 | -

Subsystem: Pantothenate and CoA biosynthesis